One subsystem of KBase model GCF_000015645.1, a genome-scale metabolic model of Prochlorococcus marinus str. AS9601: 12 reactions and 13 genes.
The model file names no subsystems; reactions are grouped by the subsystem or pathway that their identifiers have in BiGG, VMH, KEGG or MetaCyc, so a group may be only a fragment of its pathway.

reaction | equation | compartment | EC | gene rule | PMID
2-dehydro-3-deoxy-D-gluconate-6-phosphate D-glyceraldehyde-3-phosphate-lyase | 2-Keto-3-deoxy-6-phosphogluconate ⇌ Pyruvate + Glyceraldehyde3-phosphate | cytosol | 4.1.2.-, 4.1.2.14 | A9601_RS10310 | -
sedoheptulose-7-phosphate:D-glyceraldehyde-3-phosphate glyceronetransferase | Glyceraldehyde3-phosphate + Sedoheptulose7-phosphate ⇌ D-fructose-6-phosphate + D-Erythrose4-phosphate | cytosol | 2.2.1.2 | A9601_RS11905 | -
2-deoxy-D-ribose-5-phosphate acetaldehyde-lyase (D-glyceraldehyde-3-phosphate-forming) | deoxyribose-5-phosphate ⇌ Acetaldehyde + Glyceraldehyde3-phosphate | cytosol | 4.1.2.4 | A9601_RS11285 | -
Sedoheptulose-7-phosphate:D-glyceraldehyde-3-phosphate glycolaldehyde transferase | Glyceraldehyde3-phosphate + Sedoheptulose7-phosphate ⇌ ribose-5-phosphate + D-Xylulose5-phosphate | cytosol | 2.2.1.1 | A9601_RS17680 or A9601_RS15990 or A9601_RS15985 | -
D-ribose-5-phosphate aldose-ketose-isomerase | ribose-5-phosphate ⇌ D-Ribulose5-phosphate | cytosol | 5.3.1.6 | A9601_RS17035 | -
D-Ribulose-5-phosphate 3-epimerase | D-Ribulose5-phosphate ⇌ D-Xylulose5-phosphate | cytosol | 5.1.3.1 | A9601_RS13075 | -
ATP:D-ribose 5-phosphotransferase | ATP + D-Ribose ⇌ ADP + H+ + ribose-5-phosphate | cytosol | 2.7.1.15 | A9601_RS14565 | -
ATP:D-ribose-5-phosphate diphosphotransferase | ATP + ribose-5-phosphate ⇌ AMP + H+ + PRPP | cytosol | 2.7.6.1 | A9601_RS14750 | -
Deoxyribokinase | ADP + H+ + deoxyribose-5-phosphate ⇌ ATP + Thyminose | cytosol | 2.7.1.15 | A9601_RS14565 | -
beta-D-Glucose-6-phosphate:NADP+ 1-oxoreductase | NADP + beta-D-Glucose 6-phosphate ⇌ NADPH + H+ + 6-phospho-D-glucono-1-5-lactone | cytosol | 1.1.1.49 | A9601_RS14715 | -
6-Phospho-D-glucono-1,5-lactone lactonohydrolase | H2O + 6-phospho-D-glucono-1-5-lactone → H+ + 6-Phospho-D-gluconate | cytosol | 3.1.1.31 | A9601_RS13100 | -
6-Phospho-D-gluconate:NADP+ 2-oxidoreductase (decarboxylating) | NADP + 6-Phospho-D-gluconate → NADPH + CO2 + D-Ribulose5-phosphate | cytosol | 1.1.1.351, 1.1.1.44 | A9601_RS13095 | -

Subsystem: Pentose phosphate pathway